A KEGG organism pathway
Organism: Sulfurimicrobium lacus skT11 (Prokaryotes > Bacteria > Betaproteobacteria > Sulfurimicrobium)
Projected from a reference pathway through KEGG orthologs, so not all of it need apply to this organism.
Only part of this genome's gene assignments is listed here. (part 1 of 6)

Reaction sequence 1:
(1) Acetyl-[acyl-carrier protein] + Malonyl-[acyl-carrier protein] <=> Acetoacetyl-[acp]. Acetyl-[acyl-carrier protein] + Malonyl-[acyl-carrier protein] <=> Acetoacetyl-[acp] + CO2 + Acyl-carrier protein (R04355, EC 2.3.1.179, 2.3.1.41). Catalysed by 3-oxoacyl-[acyl-carrier-protein] synthase I: fabF_1 (SKTS_15060); 3-oxoacyl-[acyl-carrier-protein] synthase II: fabF_2 (SKTS_19900), fabF_3 (SKTS_21880).
(2) Acetoacetyl-[acp] <=> (3R)-3-Hydroxybutanoyl-[acyl-carrier protein]. (3R)-3-Hydroxybutanoyl-[acyl-carrier protein] + NADP+ <=> Acetoacetyl-[acp] + NADPH + H+ (R04533, EC 1.1.1.100). Catalysed by 3-oxoacyl-[acyl-carrier protein] reductase: fabG_1 (SKTS_15030), fabG_2 (SKTS_19880).
(3) (3R)-3-Hydroxybutanoyl-[acyl-carrier protein] <=> But-2-enoyl-[acyl-carrier protein]. (3R)-3-Hydroxybutanoyl-[acyl-carrier protein] <=> But-2-enoyl-[acyl-carrier protein] + H2O (R04428, EC 4.2.1.59). Catalysed by 3-hydroxyacyl-[acyl-carrier-protein] dehydratase: fabZ (SKTS_10960).
(4) But-2-enoyl-[acyl-carrier protein] <=> Butyryl-[acp]. Butyryl-[acp] + NAD+ <=> But-2-enoyl-[acyl-carrier protein] + NADH + H+ (R04429, EC 1.3.1.9). Catalysed by enoyl-[acyl-carrier protein] reductase I: fabI (SKTS_16060). Alternatively: Butyryl-[acp] + NADP+ <=> But-2-enoyl-[acyl-carrier protein] + NADPH + H+ (R04430, EC 1.3.1.10). Catalysed by enoyl-[acyl-carrier protein] reductase I: fabI.
(5) Butyryl-[acp] + Malonyl-[acyl-carrier protein] <=> 3-Oxohexanoyl-[acp]. Butyryl-[acp] + Malonyl-[acyl-carrier protein] <=> 3-Oxohexanoyl-[acp] + CO2 + Acyl-carrier protein (R04952, EC 2.3.1.179, 2.3.1.41). Catalysed by 3-oxoacyl-[acyl-carrier-protein] synthase I: fabF_1; 3-oxoacyl-[acyl-carrier-protein] synthase II: fabF_2, fabF_3.
(6) 3-Oxohexanoyl-[acp] <=> (3R)-3-Hydroxyhexanoyl-[acyl-carrier protein]. (3R)-3-Hydroxyhexanoyl-[acyl-carrier protein] + NADP+ <=> 3-Oxohexanoyl-[acp] + NADPH + H+ (R04953, EC 1.1.1.100). Catalysed by 3-oxoacyl-[acyl-carrier protein] reductase: fabG_1, fabG_2.
(7) (3R)-3-Hydroxyhexanoyl-[acyl-carrier protein] <=> trans-Hex-2-enoyl-[acp]. (3R)-3-Hydroxyhexanoyl-[acyl-carrier protein] <=> trans-Hex-2-enoyl-[acp] + H2O (R04954, EC 4.2.1.59). Catalysed by 3-hydroxyacyl-[acyl-carrier-protein] dehydratase: fabZ.
(8) trans-Hex-2-enoyl-[acp] <=> Hexanoyl-[acp]. Hexanoyl-[acp] + NAD+ <=> trans-Hex-2-enoyl-[acp] + NADH + H+ (R04955, EC 1.3.1.9). Catalysed by enoyl-[acyl-carrier protein] reductase I: fabI. Alternatively: Hexanoyl-[acp] + NADP+ <=> trans-Hex-2-enoyl-[acp] + NADPH + H+ (R04956, EC 1.3.1.10). Catalysed by enoyl-[acyl-carrier protein] reductase I: fabI.
(9) Hexanoyl-[acp] + Malonyl-[acyl-carrier protein] <=> 3-Oxooctanoyl-[acp]. Hexanoyl-[acp] + Malonyl-[acyl-carrier protein] <=> 3-Oxooctanoyl-[acp] + CO2 + Acyl-carrier protein (R04957, EC 2.3.1.179, 2.3.1.41). Catalysed by 3-oxoacyl-[acyl-carrier-protein] synthase I: fabF_1; 3-oxoacyl-[acyl-carrier-protein] synthase II: fabF_2, fabF_3.
(10) 3-Oxooctanoyl-[acp] <=> (3R)-3-Hydroxyoctanoyl-[acyl-carrier protein]. (3R)-3-Hydroxyoctanoyl-[acyl-carrier protein] + NADP+ <=> 3-Oxooctanoyl-[acp] + NADPH + H+ (R04536, EC 1.1.1.100). Catalysed by 3-oxoacyl-[acyl-carrier protein] reductase: fabG_1, fabG_2.
(11) (3R)-3-Hydroxyoctanoyl-[acyl-carrier protein] <=> trans-Oct-2-enoyl-[acp]. (3R)-3-Hydroxyoctanoyl-[acyl-carrier protein] <=> trans-Oct-2-enoyl-[acp] + H2O (R04537, EC 4.2.1.59). Catalysed by 3-hydroxyacyl-[acyl-carrier-protein] dehydratase: fabZ.
(12) trans-Oct-2-enoyl-[acp] <=> Octanoyl-[acp]. Octanoyl-[acp] + NAD+ <=> trans-Oct-2-enoyl-[acp] + NADH + H+ (R04958, EC 1.3.1.9). Catalysed by enoyl-[acyl-carrier protein] reductase I: fabI. Alternatively: Octanoyl-[acp] + NADP+ <=> trans-Oct-2-enoyl-[acp] + NADPH + H+ (R04959, EC 1.3.1.10). Catalysed by enoyl-[acyl-carrier protein] reductase I: fabI.
(13) Octanoyl-[acp] + Malonyl-[acyl-carrier protein] <=> 3-Oxodecanoyl-[acp]. Octanoyl-[acp] + Malonyl-[acyl-carrier protein] <=> 3-Oxodecanoyl-[acp] + CO2 + Acyl-carrier protein (R04960, EC 2.3.1.179, 2.3.1.41). Catalysed by 3-oxoacyl-[acyl-carrier-protein] synthase I: fabF_1; 3-oxoacyl-[acyl-carrier-protein] synthase II: fabF_2, fabF_3.
(14) 3-Oxodecanoyl-[acp] <=> (3R)-3-Hydroxydecanoyl-[acyl-carrier protein]. (3R)-3-Hydroxydecanoyl-[acyl-carrier protein] + NADP+ <=> 3-Oxodecanoyl-[acp] + NADPH (R04534, EC 1.1.1.100). Catalysed by 3-oxoacyl-[acyl-carrier protein] reductase: fabG_1, fabG_2.
(15) (3R)-3-Hydroxydecanoyl-[acyl-carrier protein] <=> trans-Dec-2-enoyl-[acp]. (3R)-3-Hydroxydecanoyl-[acyl-carrier protein] <=> trans-Dec-2-enoyl-[acp] + H2O (R04535, EC 4.2.1.59). Catalysed by 3-hydroxyacyl-[acyl-carrier-protein] dehydratase: fabZ.
(16) trans-Dec-2-enoyl-[acp] <=> Decanoyl-[acp]. Decanoyl-[acp] + NAD+ <=> trans-Dec-2-enoyl-[acp] + NADH + H+ (R04961, EC 1.3.1.9). Catalysed by enoyl-[acyl-carrier protein] reductase I: fabI. Alternatively: Decanoyl-[acp] + NADP+ <=> trans-Dec-2-enoyl-[acp] + NADPH + H+ (R04962, EC 1.3.1.10). Catalysed by enoyl-[acyl-carrier protein] reductase I: fabI.
(17) Decanoyl-[acp] + Malonyl-[acyl-carrier protein] <=> 3-Oxododecanoyl-[acp]. Decanoyl-[acp] + Malonyl-[acyl-carrier protein] <=> 3-Oxododecanoyl-[acp] + CO2 + Acyl-carrier protein (R04963, EC 2.3.1.179, 2.3.1.41). Catalysed by 3-oxoacyl-[acyl-carrier-protein] synthase I: fabF_1; 3-oxoacyl-[acyl-carrier-protein] synthase II: fabF_2, fabF_3.
(18) 3-Oxododecanoyl-[acp] <=> (3R)-3-Hydroxydodecanoyl-[acyl-carrier protein]. (3R)-3-Hydroxydodecanoyl-[acyl-carrier protein] + NADP+ <=> 3-Oxododecanoyl-[acp] + NADPH + H+ (R04964, EC 1.1.1.100). Catalysed by 3-oxoacyl-[acyl-carrier protein] reductase: fabG_1, fabG_2.
(19) (3R)-3-Hydroxydodecanoyl-[acyl-carrier protein] <=> trans-Dodec-2-enoyl-[acp]. (3R)-3-Hydroxydodecanoyl-[acyl-carrier protein] <=> trans-Dodec-2-enoyl-[acp] + H2O (R04965, EC 4.2.1.59). Catalysed by 3-hydroxyacyl-[acyl-carrier-protein] dehydratase: fabZ.
(20) trans-Dodec-2-enoyl-[acp] <=> Dodecanoyl-[acyl-carrier protein]. Dodecanoyl-[acyl-carrier protein] + NAD+ <=> trans-Dodec-2-enoyl-[acp] + NADH + H+ (R04724, EC 1.3.1.9). Catalysed by enoyl-[acyl-carrier protein] reductase I: fabI. Alternatively: Dodecanoyl-[acyl-carrier protein] + NADP+ <=> trans-Dodec-2-enoyl-[acp] + NADPH + H+ (R04725, EC 1.3.1.10). Catalysed by enoyl-[acyl-carrier protein] reductase I: fabI.
(21) Dodecanoyl-[acyl-carrier protein] + Malonyl-[acyl-carrier protein] <=> 3-Oxotetradecanoyl-[acp]. Dodecanoyl-[acyl-carrier protein] + Malonyl-[acyl-carrier protein] <=> 3-Oxotetradecanoyl-[acp] + CO2 + Acyl-carrier protein (R04726, EC 2.3.1.179, 2.3.1.41). Catalysed by 3-oxoacyl-[acyl-carrier-protein] synthase I: fabF_1; 3-oxoacyl-[acyl-carrier-protein] synthase II: fabF_2, fabF_3.
(22) 3-Oxotetradecanoyl-[acp] <=> (3R)-3-Hydroxytetradecanoyl-[acyl-carrier protein]. (3R)-3-Hydroxytetradecanoyl-[acyl-carrier protein] + NADP+ <=> 3-Oxotetradecanoyl-[acp] + NADPH + H+ (R04566, EC 1.1.1.100). Catalysed by 3-oxoacyl-[acyl-carrier protein] reductase: fabG_1, fabG_2.
(23) (3R)-3-Hydroxytetradecanoyl-[acyl-carrier protein] <=> trans-Tetradec-2-enoyl-[acp]. (3R)-3-Hydroxytetradecanoyl-[acyl-carrier protein] <=> trans-Tetradec-2-enoyl-[acp] + H2O (R04568, EC 4.2.1.59). Catalysed by 3-hydroxyacyl-[acyl-carrier-protein] dehydratase: fabZ.
(24) trans-Tetradec-2-enoyl-[acp] <=> Tetradecanoyl-[acp]. Tetradecanoyl-[acp] + NAD+ <=> trans-Tetradec-2-enoyl-[acp] + NADH + H+ (R04966, EC 1.3.1.9). Catalysed by enoyl-[acyl-carrier protein] reductase I: fabI. Alternatively: Tetradecanoyl-[acp] + NADP+ <=> trans-Tetradec-2-enoyl-[acp] + NADPH + H+ (R04967, EC 1.3.1.10). Catalysed by enoyl-[acyl-carrier protein] reductase I: fabI.
(25) Tetradecanoyl-[acp] + Malonyl-[acyl-carrier protein] <=> 3-Oxohexadecanoyl-[acp]. Tetradecanoyl-[acp] + Malonyl-[acyl-carrier protein] <=> 3-Oxohexadecanoyl-[acp] + CO2 + Acyl-carrier protein (R04968, EC 2.3.1.179, 2.3.1.41). Catalysed by 3-oxoacyl-[acyl-carrier-protein] synthase I: fabF_1; 3-oxoacyl-[acyl-carrier-protein] synthase II: fabF_2, fabF_3.
(26) 3-Oxohexadecanoyl-[acp] <=> (3R)-3-Hydroxypalmitoyl-[acyl-carrier protein]. (3R)-3-Hydroxypalmitoyl-[acyl-carrier protein] + NADP+ <=> 3-Oxohexadecanoyl-[acp] + NADPH + H+ (R04543, EC 1.1.1.100). Catalysed by 3-oxoacyl-[acyl-carrier protein] reductase: fabG_1, fabG_2.
(27) (3R)-3-Hydroxypalmitoyl-[acyl-carrier protein] <=> trans-Hexadec-2-enoyl-[acp]. (3R)-3-Hydroxypalmitoyl-[acyl-carrier protein] <=> trans-Hexadec-2-enoyl-[acp] + H2O (R04544, EC 4.2.1.59). Catalysed by 3-hydroxyacyl-[acyl-carrier-protein] dehydratase: fabZ.
(28) trans-Hexadec-2-enoyl-[acp] <=> Hexadecanoyl-[acp]. Hexadecanoyl-[acp] + NAD+ <=> trans-Hexadec-2-enoyl-[acp] + NADH + H+ (R04969, EC 1.3.1.9). Catalysed by enoyl-[acyl-carrier protein] reductase I: fabI. Alternatively: Hexadecanoyl-[acp] + NADP+ <=> trans-Hexadec-2-enoyl-[acp] + NADPH + H+ (R04970, EC 1.3.1.10). Catalysed by enoyl-[acyl-carrier protein] reductase I: fabI.

Reaction sequence 2 (genes listed for only part of it):
(1) GTP <=> Formamidopyrimidine nucleoside triphosphate. GTP + H2O <=> Formamidopyrimidine nucleoside triphosphate (R00428, EC 3.5.4.16). Catalysed by GTP cyclohydrolase IA: folE (SKTS_06600); GTP cyclohydrolase IB: folE2 (SKTS_12960).
(2) Formamidopyrimidine nucleoside triphosphate <=> 2,5-Diaminopyrimidine nucleoside triphosphate. Formamidopyrimidine nucleoside triphosphate + H2O <=> 2,5-Diaminopyrimidine nucleoside triphosphate + Formate (R05046, EC 3.5.4.16). Catalysed by GTP cyclohydrolase IA: folE; GTP cyclohydrolase IB: folE2.
(3) 2,5-Diaminopyrimidine nucleoside triphosphate <=> 2,5-Diamino-6-(5'-triphosphoryl-3',4'-trihydroxy-2'-oxopentyl)-amino-4-oxopyrimidine (R05048, EC 3.5.4.16). Catalysed by GTP cyclohydrolase IA: folE; GTP cyclohydrolase IB: folE2.
(4) 2,5-Diamino-6-(5'-triphosphoryl-3',4'-trihydroxy-2'-oxopentyl)-amino-4-oxopyrimidine <=> 7,8-Dihydroneopterin 3'-triphosphate. 7,8-Dihydroneopterin 3'-triphosphate + H2O <=> 2,5-Diamino-6-(5'-triphosphoryl-3',4'-trihydroxy-2'-oxopentyl)-amino-4-oxopyrimidine (R04639, EC 3.5.4.16). Catalysed by GTP cyclohydrolase IA: folE; GTP cyclohydrolase IB: folE2.
(5) 7,8-Dihydroneopterin 3'-triphosphate <=> Dihydroneopterin phosphate. 7,8-Dihydroneopterin 3'-triphosphate + H2O <=> Dihydroneopterin phosphate + Diphosphate (R04638, EC 3.6.1.67). Catalysed by dihydroneopterin triphosphate diphosphatase: ntpA (SKTS_05770).
(6) Dihydroneopterin phosphate <=> 7,8-Dihydroneopterin. Reaction R04621.
(7) 7,8-Dihydroneopterin <=> 6-(Hydroxymethyl)-7,8-dihydropterin. 7,8-Dihydroneopterin <=> Glycolaldehyde + 6-(Hydroxymethyl)-7,8-dihydropterin (R03504, EC 4.1.2.25). Catalysed by 7,8-dihydroneopterin aldolase/epimerase/oxygenase: folB (SKTS_04610).
(8) 6-(Hydroxymethyl)-7,8-dihydropterin <=> 6-Hydroxymethyl-7,8-dihydropterin diphosphate. ATP + 6-(Hydroxymethyl)-7,8-dihydropterin <=> AMP + 6-Hydroxymethyl-7,8-dihydropterin diphosphate (R03503, EC 2.7.6.3). Catalysed by 2-amino-4-hydroxy-6-hydroxymethyldihydropteridine diphosphokinase: SKTS_15350.
(9) From the product of step 7: 6-(Hydroxymethyl)-7,8-dihydropterin <=> Dihydropteroate. 6-(Hydroxymethyl)-7,8-dihydropterin + 4-Aminobenzoate <=> Dihydropteroate + H2O (R03066, EC 2.5.1.15). Catalysed by dihydropteroate synthase: folP (SKTS_32060).
(10) From the product of step 8: 6-Hydroxymethyl-7,8-dihydropterin diphosphate <=> Dihydropteroate. 6-Hydroxymethyl-7,8-dihydropterin diphosphate + 4-Aminobenzoate <=> Diphosphate + Dihydropteroate (R03067, EC 2.5.1.15). Catalysed by dihydropteroate synthase: folP.
(11) Dihydropteroate <=> Dihydrofolate. ATP + Dihydropteroate + L-Glutamate <=> ADP + Orthophosphate + Dihydrofolate (R02237, EC 6.3.2.12, 6.3.2.17). Catalysed by dihydrofolate synthase / folylpolyglutamate synthase: folC (SKTS_13110).
(12) Dihydrofolate <=> Tetrahydrofolate. Tetrahydrofolate + NAD+ <=> Dihydrofolate + NADH + H+ (R00936, EC 1.5.1.3). Catalysed by dihydrofolate reductase: folA (SKTS_20180). Alternatively: Tetrahydrofolate + NADP+ <=> Dihydrofolate + NADPH + H+ (R00939, EC 1.5.1.3). Catalysed by dihydrofolate reductase: folA.

Reaction sequence 3:
(1) Pyruvate <=> (S)-2-Acetolactate. (S)-2-Acetolactate + CO2 <=> 2 Pyruvate (R00226, EC 2.2.1.6). Catalysed by acetolactate synthase I/III small subunit: ilvH (SKTS_12440).
(2) (S)-2-Acetolactate <=> 3-Hydroxy-3-methyl-2-oxobutanoic acid (R05071, EC 1.1.1.86). Catalysed by ketol-acid reductoisomerase: ilvC (SKTS_12430).
(3) 3-Hydroxy-3-methyl-2-oxobutanoic acid => (R)-2,3-Dihydroxy-3-methylbutanoate. (R)-2,3-Dihydroxy-3-methylbutanoate + NADP+ <=> 3-Hydroxy-3-methyl-2-oxobutanoic acid + NADPH + H+ (R04440, EC 1.1.1.86). Catalysed by ketol-acid reductoisomerase: ilvC.
  Alternative to steps 2-3: (S)-2-Acetolactate => (R)-2,3-Dihydroxy-3-methylbutanoate. (R)-2,3-Dihydroxy-3-methylbutanoate + NADP+ <=> (S)-2-Acetolactate + NADPH + H+ (R04439, EC 1.1.1.86). Catalysed by ketol-acid reductoisomerase: ilvC.
(4) (R)-2,3-Dihydroxy-3-methylbutanoate <=> 3-Methyl-2-oxobutanoic acid. (R)-2,3-Dihydroxy-3-methylbutanoate <=> 3-Methyl-2-oxobutanoic acid + H2O (R04441, EC 4.2.1.9). Catalysed by dihydroxy-acid dehydratase: ilvD1 (SKTS_03310).
(5) 3-Methyl-2-oxobutanoic acid <=> L-Valine. L-Valine + 2-Oxoglutarate <=> 3-Methyl-2-oxobutanoic acid + L-Glutamate (R01214, EC 2.6.1.42). Catalysed by branched-chain amino acid aminotransferase: ilvE (SKTS_17970).
(6) New starting compound: 2-Oxobutanoate <=> (S)-2-Aceto-2-hydroxybutanoate. Pyruvate + 2-Oxobutanoate <=> (S)-2-Aceto-2-hydroxybutanoate + CO2 (R08648, EC 2.2.1.6). Catalysed by acetolactate synthase I/III small subunit: ilvH.
(7) (S)-2-Aceto-2-hydroxybutanoate <=> (R)-3-Hydroxy-3-methyl-2-oxopentanoate (R05069, EC 1.1.1.86). Catalysed by ketol-acid reductoisomerase: ilvC.
(8) (R)-3-Hydroxy-3-methyl-2-oxopentanoate => (R)-2,3-Dihydroxy-3-methylpentanoate. (R)-2,3-Dihydroxy-3-methylpentanoate + NADP+ <=> (R)-3-Hydroxy-3-methyl-2-oxopentanoate + NADPH + H+ (R05068, EC 1.1.1.86). Catalysed by ketol-acid reductoisomerase: ilvC.
(9) (R)-2,3-Dihydroxy-3-methylpentanoate <=> (S)-3-Methyl-2-oxopentanoic acid. (R)-2,3-Dihydroxy-3-methylpentanoate <=> (S)-3-Methyl-2-oxopentanoic acid + H2O (R05070, EC 4.2.1.9). Catalysed by dihydroxy-acid dehydratase: ilvD1.
(10) (S)-3-Methyl-2-oxopentanoic acid <=> L-Isoleucine. L-Isoleucine + 2-Oxoglutarate <=> (S)-3-Methyl-2-oxopentanoic acid + L-Glutamate (R02199, EC 2.6.1.42). Catalysed by branched-chain amino acid aminotransferase: ilvE.

Reaction sequence 4:
(1) alpha-D-Glucose <=> alpha-D-Glucose 6-phosphate. ATP + alpha-D-Glucose <=> ADP + alpha-D-Glucose 6-phosphate (R01786, EC 2.7.1.2). Catalysed by glucokinase: glk (SKTS_16840).
(2) alpha-D-Glucose 6-phosphate <=> D-Fructose 6-phosphate (R13199, EC 5.3.1.9). Catalysed by glucose-6-phosphate isomerase: pgi (SKTS_19710).
(3) D-Fructose 6-phosphate <=> D-Fructose 1,6-bisphosphate. ATP + D-Fructose 6-phosphate <=> ADP + D-Fructose 1,6-bisphosphate (R00756, EC 2.7.1.11). Catalysed by ATP-dependent phosphofructokinase / diphosphate-dependent phosphofructokinase: pfp (SKTS_11800), pfkA3 (SKTS_13180).
(4) D-Fructose 1,6-bisphosphate <=> Glycerone phosphate + D-Glyceraldehyde 3-phosphate (R01068, EC 4.1.2.13). Catalysed by fructose-bisphosphate aldolase, class II: SKTS_05860, fbaB (SKTS_35660); fructose-bisphosphate aldolase, class I: SKTS_20090.
(5) Glycerone phosphate <=> D-Glyceraldehyde 3-phosphate. D-Glyceraldehyde 3-phosphate <=> Glycerone phosphate (R01015, EC 5.3.1.1). Catalysed by triosephosphate isomerase (TIM): tpiA (SKTS_06650).
(6) D-Glyceraldehyde 3-phosphate <=> 3-Phospho-D-glyceroyl phosphate. D-Glyceraldehyde 3-phosphate + Orthophosphate + NAD+ <=> 3-Phospho-D-glyceroyl phosphate + NADH + H+ (R01061, EC 1.2.1.12). Catalysed by glyceraldehyde 3-phosphate dehydrogenase (phosphorylating): gapA (SKTS_35690).
(7) 3-Phospho-D-glyceroyl phosphate <=> 3-Phospho-D-glycerate. ATP + 3-Phospho-D-glycerate <=> ADP + 3-Phospho-D-glyceroyl phosphate (R01512, EC 2.7.2.3). Catalysed by phosphoglycerate kinase: pgk (SKTS_35680).
(8) 3-Phospho-D-glycerate <=> 2-Phospho-D-glycerate. 2-Phospho-D-glycerate <=> 3-Phospho-D-glycerate (R01518, EC 5.4.2.12). Catalysed by 2,3-bisphosphoglycerate-independent phosphoglycerate mutase: gpmI (SKTS_02640).
(9) 2-Phospho-D-glycerate <=> Phosphoenolpyruvate. 2-Phospho-D-glycerate <=> Phosphoenolpyruvate + H2O (R00658, EC 4.2.1.11). Catalysed by enolase 1/2/3: eno (SKTS_16220), eno2 (SKTS_17360).
(10) Phosphoenolpyruvate <=> Pyruvate. ATP + Pyruvate <=> ADP + Phosphoenolpyruvate (R00200, EC 2.7.1.40). Catalysed by pyruvate kinase: pykA (SKTS_35670).

Reaction sequence 5:
(1) L-Aspartate <=> 4-Phospho-L-aspartate. ATP + L-Aspartate <=> ADP + 4-Phospho-L-aspartate (R00480, EC 2.7.2.4). Catalysed by aspartate kinase: lysC (SKTS_31930).
(2) 4-Phospho-L-aspartate <=> L-Aspartate 4-semialdehyde. L-Aspartate 4-semialdehyde + Orthophosphate + NADP+ <=> 4-Phospho-L-aspartate + NADPH + H+ (R02291, EC 1.2.1.11). Catalysed by aspartate-semialdehyde dehydrogenase: asd (SKTS_13030).
(3) L-Aspartate 4-semialdehyde <=> (2S,4S)-4-Hydroxy-2,3,4,5-tetrahydrodipicolinate. L-Aspartate 4-semialdehyde + Pyruvate <=> (2S,4S)-4-Hydroxy-2,3,4,5-tetrahydrodipicolinate + H2O (R10147, EC 4.3.3.7). Catalysed by 4-hydroxy-tetrahydrodipicolinate synthase: dapA (SKTS_10690).
(4) (2S,4S)-4-Hydroxy-2,3,4,5-tetrahydrodipicolinate <=> 2,3,4,5-Tetrahydrodipicolinate. 2,3,4,5-Tetrahydrodipicolinate + NAD+ + H2O <=> (2S,4S)-4-Hydroxy-2,3,4,5-tetrahydrodipicolinate + NADH + H+ (R04198, EC 1.17.1.8). Catalysed by 4-hydroxy-tetrahydrodipicolinate reductase: dapB (SKTS_32140). Alternatively: 2,3,4,5-Tetrahydrodipicolinate + NADP+ + H2O <=> (2S,4S)-4-Hydroxy-2,3,4,5-tetrahydrodipicolinate + NADPH + H+ (R04199, EC 1.17.1.8). Catalysed by 4-hydroxy-tetrahydrodipicolinate reductase: dapB.
(5) 2,3,4,5-Tetrahydrodipicolinate <=> N-Succinyl-2-L-amino-6-oxoheptanedioate. Succinyl-CoA + 2,3,4,5-Tetrahydrodipicolinate + H2O <=> CoA + N-Succinyl-2-L-amino-6-oxoheptanedioate (R04365, EC 2.3.1.117). Catalysed by 2,3,4,5-tetrahydropyridine-2,6-dicarboxylate N-succinyltransferase: dapD (SKTS_21460).
(6) N-Succinyl-2-L-amino-6-oxoheptanedioate <=> N-Succinyl-LL-2,6-diaminoheptanedioate. N-Succinyl-LL-2,6-diaminoheptanedioate + 2-Oxoglutarate <=> N-Succinyl-2-L-amino-6-oxoheptanedioate + L-Glutamate (R04475, EC 2.6.1.17). Catalysed by acetylornithine/N-succinyldiaminopimelate aminotransferase: argM (SKTS_08280), argD (SKTS_30260); N-succinyldiaminopimelate aminotransferase: dapC (SKTS_21470).
(7) N-Succinyl-LL-2,6-diaminoheptanedioate <=> LL-2,6-Diaminoheptanedioate. N-Succinyl-LL-2,6-diaminoheptanedioate + H2O <=> Succinate + LL-2,6-Diaminoheptanedioate (R02734, EC 3.5.1.18). Catalysed by succinyl-diaminopimelate desuccinylase: dapE (SKTS_21370).
(8) LL-2,6-Diaminoheptanedioate <=> meso-2,6-Diaminoheptanedioate (R02735, EC 5.1.1.7). Catalysed by diaminopimelate epimerase: dapF (SKTS_00780).
(9) meso-2,6-Diaminoheptanedioate <=> L-Lysine. meso-2,6-Diaminoheptanedioate <=> L-Lysine + CO2 (R00451, EC 4.1.1.20). Catalysed by diaminopimelate decarboxylase: lysA (SKTS_05200), SKTS_14600.

Reaction sequence 6 (genes listed for only part of it):
(1) L-Glutamate <=> L-Glutamyl-tRNA(Glu). tRNA(Glu) + L-Glutamate + ATP <=> L-Glutamyl-tRNA(Glu) + Diphosphate + AMP (R05578, EC 6.1.1.17). Catalysed by glutamyl-tRNA synthetase: gltX (SKTS_10110).
(2) L-Glutamyl-tRNA(Glu) <=> (S)-4-Amino-5-oxopentanoate. L-Glutamyl-tRNA(Glu) + NADPH + H+ <=> (S)-4-Amino-5-oxopentanoate + tRNA(Glu) + NADP+ (R04109, EC 1.2.1.70). Catalysed by glutamyl-tRNA reductase: hemA (SKTS_29020).
(3) (S)-4-Amino-5-oxopentanoate <=> 5-Aminolevulinate. 5-Aminolevulinate <=> (S)-4-Amino-5-oxopentanoate (R02272, EC 5.4.3.8). Catalysed by glutamate-1-semialdehyde 2,1-aminomutase: hemL (SKTS_02400).
(4) 5-Aminolevulinate <=> Porphobilinogen. 2 5-Aminolevulinate <=> Porphobilinogen + 2 H2O (R00036, EC 4.2.1.24). Catalysed by porphobilinogen synthase: hemB (SKTS_31860).
(5) Porphobilinogen <=> Hydroxymethylbilane. 4 Porphobilinogen + H2O <=> Hydroxymethylbilane + 4 Ammonia (R00084, EC 2.5.1.61). Catalysed by hydroxymethylbilane synthase: hemC (SKTS_34760).
(6) Hydroxymethylbilane <=> Uroporphyrinogen III. Hydroxymethylbilane <=> Uroporphyrinogen III + H2O (R03165, EC 4.2.1.75). Catalysed by uroporphyrinogen-III synthase: hemD (SKTS_34770).
(7) Uroporphyrinogen III <=> Coproporphyrinogen III. Reaction R03197.
(8) Coproporphyrinogen III <=> Protoporphyrinogen IX. Coproporphyrinogen III + Oxygen <=> Protoporphyrinogen IX + 2 CO2 + 2 H2O (R03220, EC 1.3.3.3). Catalysed by coproporphyrinogen III oxidase: hemF (SKTS_09030). Alternatively: Coproporphyrinogen III + 2 S-Adenosyl-L-methionine <=> Protoporphyrinogen IX + 2 CO2 + 2 L-Methionine + 2 5'-Deoxyadenosine (R06895, EC 1.3.98.3). Catalysed by oxygen-independent coproporphyrinogen III oxidase: hemN (SKTS_12320).
(9) Protoporphyrinogen IX <=> Protoporphyrin. Protoporphyrinogen IX + 3 Acceptor <=> Protoporphyrin + 3 Reduced acceptor (R12605, EC 1.3.99.-). Catalysed by protoporphyrinogen IX oxidase: SKTS_04990.
(10) Protoporphyrin <=> Heme. Protoporphyrin + Fe2+ <=> Heme + 2 H+ (R00310, EC 4.98.1.1). Catalysed by protoporphyrin/coproporphyrin ferrochelatase: hemH (SKTS_32220).

Reaction sequence 7:
(1) Malonyl-[acyl-carrier protein] <=> Malonyl-[acp] methyl ester. S-Adenosyl-L-methionine + Malonyl-[acyl-carrier protein] <=> S-Adenosyl-L-homocysteine + Malonyl-[acp] methyl ester (R09543, EC 2.1.1.197). Catalysed by malonyl-CoA O-methyltransferase: bioC (SKTS_03010).
(2) Malonyl-[acp] methyl ester <=> 3-Ketoglutaryl-[acp] methyl ester. Malonyl-[acp] methyl ester + Malonyl-[acyl-carrier protein] <=> 3-Ketoglutaryl-[acp] methyl ester + CO2 + Acyl-carrier protein (R10115, EC 2.3.1.179, 2.3.1.41). Catalysed by 3-oxoacyl-[acyl-carrier-protein] synthase I: fabF_1; 3-oxoacyl-[acyl-carrier-protein] synthase II: fabF_2, fabF_3.
(3) 3-Ketoglutaryl-[acp] methyl ester <=> 3-Hydroxyglutaryl-[acp] methyl ester. 3-Ketoglutaryl-[acp] methyl ester + NADPH + H+ <=> 3-Hydroxyglutaryl-[acp] methyl ester + NADP+ (R10116, EC 1.1.1.100). Catalysed by 3-oxoacyl-[acyl-carrier protein] reductase: fabG_1, fabG_2.
(4) 3-Hydroxyglutaryl-[acp] methyl ester <=> Enoylglutaryl-[acp] methyl ester. 3-Hydroxyglutaryl-[acp] methyl ester <=> Enoylglutaryl-[acp] methyl ester + H2O (R10117, EC 4.2.1.59). Catalysed by 3-hydroxyacyl-[acyl-carrier-protein] dehydratase: fabZ.
(5) Enoylglutaryl-[acp] methyl ester <=> Glutaryl-[acp] methyl ester. Enoylglutaryl-[acp] methyl ester + NADPH + H+ <=> Glutaryl-[acp] methyl ester + NADP+ (R10118, EC 1.3.1.10). Catalysed by enoyl-[acyl-carrier protein] reductase I: fabI.
(6) Glutaryl-[acp] methyl ester <=> 3-Ketopimeloyl-[acp] methyl ester. Glutaryl-[acp] methyl ester + Malonyl-[acyl-carrier protein] <=> 3-Ketopimeloyl-[acp] methyl ester + CO2 + Acyl-carrier protein (R10119, EC 2.3.1.179, 2.3.1.41). Catalysed by 3-oxoacyl-[acyl-carrier-protein] synthase I: fabF_1; 3-oxoacyl-[acyl-carrier-protein] synthase II: fabF_2, fabF_3.
(7) 3-Ketopimeloyl-[acp] methyl ester <=> 3-Hydroxypimeloyl-[acp] methyl ester. 3-Ketopimeloyl-[acp] methyl ester + NADPH + H+ <=> 3-Hydroxypimeloyl-[acp] methyl ester + NADP+ (R10120, EC 1.1.1.100). Catalysed by 3-oxoacyl-[acyl-carrier protein] reductase: fabG_1, fabG_2.
(8) 3-Hydroxypimeloyl-[acp] methyl ester <=> Enoylpimeloyl-[acp] methyl ester. 3-Hydroxypimeloyl-[acp] methyl ester <=> Enoylpimeloyl-[acp] methyl ester + H2O (R10121, EC 4.2.1.59). Catalysed by 3-hydroxyacyl-[acyl-carrier-protein] dehydratase: fabZ.
(9) Enoylpimeloyl-[acp] methyl ester <=> Pimeloyl-[acyl-carrier protein] methyl ester. Enoylpimeloyl-[acp] methyl ester + NADPH + H+ <=> Pimeloyl-[acyl-carrier protein] methyl ester + NADP+ (R10122, EC 1.3.1.10). Catalysed by enoyl-[acyl-carrier protein] reductase I: fabI.
(10) Pimeloyl-[acyl-carrier protein] methyl ester <=> Pimeloyl-[acyl-carrier protein]. Pimeloyl-[acyl-carrier protein] methyl ester + H2O <=> Pimeloyl-[acyl-carrier protein] + Methanol (R09725, EC 3.1.1.85). Catalysed by pimeloyl-[acyl-carrier protein] methyl ester esterase: bioH (SKTS_03000).

Reaction sequence 8 (genes listed for only part of it):
(1) 5-Phospho-alpha-D-ribose 1-diphosphate <=> 1-(5-Phospho-D-ribosyl)-ATP. 1-(5-Phospho-D-ribosyl)-ATP + Diphosphate <=> ATP + 5-Phospho-alpha-D-ribose 1-diphosphate (R01071, EC 2.4.2.17). Catalysed by ATP phosphoribosyltransferase: hisG (SKTS_04180); ATP phosphoribosyltransferase regulatory subunit: hisZ (SKTS_26510).
(2) 1-(5-Phospho-D-ribosyl)-ATP <=> Phosphoribosyl-AMP. 1-(5-Phospho-D-ribosyl)-ATP + H2O <=> Phosphoribosyl-AMP + Diphosphate (R04035, EC 3.6.1.31). Catalysed by phosphoribosyl-ATP pyrophosphohydrolase: hisE (SKTS_04260).
(3) Phosphoribosyl-AMP <=> 5-(5-Phospho-D-ribosylaminoformimino)-1-(5-phosphoribosyl)-imidazole-4-carboxamide. Phosphoribosyl-AMP + H2O <=> 5-(5-Phospho-D-ribosylaminoformimino)-1-(5-phosphoribosyl)-imidazole-4-carboxamide (R04037, EC 3.5.4.19). Catalysed by phosphoribosyl-AMP cyclohydrolase: hisI (SKTS_04250).
(4) 5-(5-Phospho-D-ribosylaminoformimino)-1-(5-phosphoribosyl)-imidazole-4-carboxamide <=> N-(5'-Phospho-D-1'-ribulosylformimino)-5-amino-1-(5''-phospho-D-ribosyl)-4-imidazolecarboxamide (R04640, EC 5.3.1.16). Catalysed by phosphoribosylformimino-5-aminoimidazole carboxamide ribotide isomerase: hisA (SKTS_04230).
(5) N-(5'-Phospho-D-1'-ribulosylformimino)-5-amino-1-(5''-phospho-D-ribosyl)-4-imidazolecarboxamide <=> D-erythro-1-(Imidazol-4-yl)glycerol 3-phosphate. N-(5'-Phospho-D-1'-ribulosylformimino)-5-amino-1-(5''-phospho-D-ribosyl)-4-imidazolecarboxamide + L-Glutamine <=> D-erythro-1-(Imidazol-4-yl)glycerol 3-phosphate + 1-(5'-Phosphoribosyl)-5-amino-4-imidazolecarboxamide + L-Glutamate (R04558, EC 4.3.2.10). Catalysed by imidazole glycerol-phosphate synthase subunit HisF: hisF (SKTS_04240); imidazole glycerol-phosphate synthase subunit HisH: hisH (SKTS_04220).
(6) D-erythro-1-(Imidazol-4-yl)glycerol 3-phosphate <=> 3-(Imidazol-4-yl)-2-oxopropyl phosphate. D-erythro-1-(Imidazol-4-yl)glycerol 3-phosphate <=> 3-(Imidazol-4-yl)-2-oxopropyl phosphate + H2O (R03457, EC 4.2.1.19). Catalysed by imidazoleglycerol-phosphate dehydratase: hisB (SKTS_04210).
(7) 3-(Imidazol-4-yl)-2-oxopropyl phosphate <=> L-Histidinol phosphate. L-Histidinol phosphate + 2-Oxoglutarate <=> 3-(Imidazol-4-yl)-2-oxopropyl phosphate + L-Glutamate (R03243, EC 2.6.1.9). Catalysed by histidinol-phosphate aminotransferase: hisC (SKTS_04200), hisC2 (SKTS_07260).
(8) L-Histidinol phosphate <=> L-Histidinol. Reaction R03013.
(9) L-Histidinol <=> L-Histidinal. L-Histidinol + NAD+ <=> L-Histidinal + NADH + H+ (R03012, EC 1.1.1.23). Catalysed by histidinol dehydrogenase: hisD (SKTS_04190).
(10) L-Histidinal <=> L-Histidine. L-Histidinal + H2O + NAD+ <=> L-Histidine + NADH + H+ (R01163, EC 1.1.1.23). Catalysed by histidinol dehydrogenase: hisD.

Reaction sequence 9:
(1) Chorismate <=> 4-Hydroxybenzoate. 4-Hydroxybenzoate + Pyruvate <=> Chorismate (R01302, EC 4.1.3.40). Catalysed by chorismate lyase: ubiC (SKTS_29960); chorismate lyase / 3-hydroxybenzoate synthase: SKTS_15010.
(2) 4-Hydroxybenzoate + all-trans-Polyprenyl diphosphate <=> 4-Hydroxy-3-polyprenylbenzoate. all-trans-Polyprenyl diphosphate + 4-Hydroxybenzoate <=> 4-Hydroxy-3-polyprenylbenzoate + Diphosphate (R05000, EC 2.5.1.39). Catalysed by 4-hydroxybenzoate polyprenyltransferase: ubiA (SKTS_29970).
(3) 4-Hydroxy-3-polyprenylbenzoate <=> 2-Polyprenylphenol. 2-Polyprenylphenol + CO2 <=> 4-Hydroxy-3-polyprenylbenzoate (R04985, EC 4.1.1.98). Catalysed by 4-hydroxy-3-polyprenylbenzoate decarboxylase: ubiD (SKTS_30040); flavin prenyltransferase: ubiX (SKTS_33500).
(4) 2-Polyprenylphenol <=> 2-Polyprenyl-6-hydroxyphenol. 2-Polyprenylphenol + NADPH + H+ + Oxygen <=> 2-Polyprenyl-6-hydroxyphenol + NADP+ + H2O (R08768, EC 1.14.13.240). Catalysed by 2-polyprenylphenol 6-hydroxylase: SKTS_00830.
(5) 2-Polyprenyl-6-hydroxyphenol <=> 2-Polyprenyl-6-methoxyphenol. 2-Polyprenyl-6-hydroxyphenol + S-Adenosyl-L-methionine <=> 2-Polyprenyl-6-methoxyphenol + S-Adenosyl-L-homocysteine (R08769, EC 2.1.1.222). Catalysed by 2-polyprenyl-6-hydroxyphenyl methylase / 3-demethylubiquinone-9 3-methyltransferase: ubiG (SKTS_07710).
(6) 2-Polyprenyl-6-methoxyphenol <=> 2-Methoxy-6-all-trans-polyprenyl-1,4-benzoquinol. 2-Polyprenyl-6-methoxyphenol + Oxygen <=> 2-Methoxy-6-all-trans-polyprenyl-1,4-benzoquinol + H2O (R12658, EC 1.14.13.-). Catalysed by 2-octaprenyl-6-methoxyphenol hydroxylase: ubiH (SKTS_00840).
(7) 2-Methoxy-6-all-trans-polyprenyl-1,4-benzoquinol <=> 5-Methoxy-2-methyl-3-(all-trans-polyprenyl)benzene-1,4-diol. S-Adenosyl-L-methionine + 2-Methoxy-6-all-trans-polyprenyl-1,4-benzoquinol <=> S-Adenosyl-L-homocysteine + 5-Methoxy-2-methyl-3-(all-trans-polyprenyl)benzene-1,4-diol (R09737, EC 2.1.1.201). Catalysed by demethylmenaquinone methyltransferase / 2-methoxy-6-polyprenyl-1,4-benzoquinol methylase: ubiE_1 (SKTS_11400), ubiE_2 (SKTS_36300).
(8) 5-Methoxy-2-methyl-3-(all-trans-polyprenyl)benzene-1,4-diol <=> 3-Demethylubiquinol. 5-Methoxy-2-methyl-3-(all-trans-polyprenyl)benzene-1,4-diol + Reduced acceptor + Oxygen <=> 3-Demethylubiquinol + Acceptor + H2O (R12067, EC 1.14.99.60). Catalysed by 3-demethoxyubiquinol 3-hydroxylase: coq7 (SKTS_35090).
(9) 3-Demethylubiquinol <=> Ubiquinol. S-Adenosyl-L-methionine + 3-Demethylubiquinol <=> S-Adenosyl-L-homocysteine + Ubiquinol (R12657, EC 2.1.1.64). Catalysed by 2-polyprenyl-6-hydroxyphenyl methylase / 3-demethylubiquinone-9 3-methyltransferase: ubiG.

Reaction sequence 10:
(1) Cob(II)yrinate a,c diamide <=> Adenosyl cobyrinate a,c diamide. 2 ATP + 2 Cob(II)yrinate a,c diamide + [Reduced NADPH---hemoprotein reductase] <=> 2 Triphosphate + 2 Adenosyl cobyrinate a,c diamide + [Oxidized NADPH---hemoprotein reductase] (R12184, EC 2.5.1.17). Catalysed by cob(I)alamin adenosyltransferase: cobO (SKTS_29480).
(2) Adenosyl cobyrinate a,c diamide <=> Adenosyl cobyrinate hexaamide. Adenosyl cobyrinate a,c diamide + 4 L-Glutamine + 4 ATP + 4 H2O <=> Adenosyl cobyrinate hexaamide + 4 L-Glutamate + 4 Orthophosphate + 4 ADP (R05225, EC 6.3.5.10). Catalysed by adenosylcobyric acid synthase: cobQ (SKTS_29430).
(3) Adenosyl cobyrinate hexaamide <=> Adenosyl cobinamide. ATP + Adenosyl cobyrinate hexaamide + (R)-1-Aminopropan-2-ol <=> ADP + Orthophosphate + Adenosyl cobinamide (R07302, EC 6.3.1.10). Catalysed by adenosylcobinamide-phosphate synthase: cobD (SKTS_26450).

This pathway is Metabolic pathways - Sulfurimicrobium lacus skT11.
KEGG pathway slac01100
Class: Pathway map
